One subsystem of AGORA2 Mycobacterium abscessus M115, a genome-scale metabolic model of Mycobacterium abscessus M115, version 2.01: 4 reactions and 5 genes.
Reactions are grouped by the subsystem they have in other AGORA2 strains.

1. glycogen phosphorylase
   Glycogen + phosphate → D-Glucose 1-phosphate  (cytoplasm)
   Genes: UUM_RS0117625 or UUM_RS0115085

2. Alpha-Glucosidase, EC 3.2.1.20
   H2O + Maltose → 2 D-glucose  (cytoplasm)
   Genes: UUM_RS0116515

3. alpha,alpha-trehalose-phosphate synthase (UDP-forming), EC 2.4.1.15
   D-Glucose 6-phosphate + UDPglucose → H+ + alpha,alpha-Trehalose 6-phosphate + UDP  (cytoplasm)
   Genes: UUM_RS0102560

4. trehalose-phosphatase, EC 3.1.3.12
   H2O + alpha,alpha-Trehalose 6-phosphate → phosphate + Trehalose  (cytoplasm)
   Genes: UUM_RS0123595

Genes: UUM_RS0117625, UUM_RS0115085, UUM_RS0116515, UUM_RS0123595, UUM_RS0102560

Subsystem: Starch and sucrose metabolism